Xylene degradation in Streptococcus pyogenes SSI-1
Subsystem of 193567.3 (emmamglass/PATHGENN), a genome-scale metabolic model of Streptococcus pyogenes SSI-1. It holds 3 reactions and 3 genes.
The model file names no subsystems; reactions are grouped by the subsystem or pathway that their identifiers have in BiGG, VMH, KEGG or MetaCyc, so a group may be only a fragment of its pathway.
Gene identifiers with a prefix, such as too:C7K38_03785, appear to be sequence matches in KEGG and can belong to other species.

1. 4-Methylcatechol:oxygen 2,3-oxidoreductase(decyclizing) (rxn03607_c), EC 1.13.11.2
   4-Methylcatechol + O2 -> 2-Hydroxy-5-methyl-cis,cis-muconic semialdehyde + H+  (cytosol)
   Genes: too:C7K38_03785 or spg:SpyM3_1789

2. 3-Methylcatechol:oxygen 2,3-oxidoreductase(decyclizing) (rxn02861_c), EC 1.13.11.2
   3-Methylcatechol + O2 -> 2-Hydroxy-6-oxo-hept-2,4-dienoate + H+  (cytosol)
   Genes: too:C7K38_03785 or spg:SpyM3_1789

3. 2-Hydroxy-5-Methyl-Cis,Cis-Muconate 2-Oxo-5-Methyl-Cis-Muconate Isomerase (rxn03690_c), EC 5.3.2.-
   2-Hydroxy-5-methyl-cis,cis-muconate <-> 2-Oxo-5-methyl-cis-muconate  (cytosol)
   Genes: spy:SPy_1139